One subsystem of 1660.0 (lanl/friendlyNets), a genome-scale metabolic model of Schaalia odontolytica: 4 reactions and 6 genes.
The model file names no subsystems; reactions are grouped by the subsystem or pathway that their identifiers have in BiGG, VMH, KEGG or MetaCyc, so a group may be only a fragment of its pathway.

1. propanoyl-CoA:formate C-propanoyltransferase, EC 2.3.1.-, 2.3.1.54
   CoA + 2-Oxobutyrate ⇌ Formate + Propionyl-CoA  (cytosol)
   Genes: grcA2 [WP_003792950.1] or WP_060566900.1

2. propanoyl-CoA:phosphate propanoyltransferase, EC 2.3.1.-, 2.3.1.222, 2.3.1.8
   Phosphate + Propionyl-CoA ⇌ Propionyl phosphate + CoA  (cytosol)
   Genes: WP_060565722.1 or WP_241772542.1

3. Propane-1,3-diol:NAD+ 1-oxidoreductase, EC 1.1.1.1, 1.1.1.202
   Propanal + NADH + H+ ⇌ Optal + NAD  (cytosol)
   Genes: WP_060566547.1 or WP_060566809.1

4. 2-oxobutanoate:ferredoxin 2-oxidoreductase (CoA-propanoylating), EC 1.2.7.1, 1.2.7.2
   CoA + 2-Oxobutyrate + 2 Oxidizedferredoxin → CO2 + H+ + Propionyl-CoA + 2 Reducedferredoxin  (cytosol)

Subsystem: Propanoate metabolism